# Biosynthesis of cofactors - Gluconobacter oxydans DSM 3504
KEGG pathway goy01240
Organism: Gluconobacter oxydans DSM 3504 (Prokaryotes > Bacteria > Alphaproteobacteria > Gluconobacter)
Derived from the reference map by orthology, which does not show that the pathway is active here.
Class: Pathway map

[Pimeloyl-ACP biosynthesis, BioC-BioH pathway, malonyl-ACP => pimeloyl-ACP (module M00572, complete in this genome)]
(1) Malonyl-[acyl-carrier protein] => Malonyl-[acp] methyl ester. S-Adenosyl-L-methionine + Malonyl-[acyl-carrier protein] <=> S-Adenosyl-L-homocysteine + Malonyl-[acp] methyl ester (R09543, EC 2.1.1.197). Catalysed by malonyl-CoA O-methyltransferase: GLS_c08080.
(2) Malonyl-[acp] methyl ester => 3-Ketoglutaryl-[acp] methyl ester. Malonyl-[acp] methyl ester + Malonyl-[acyl-carrier protein] <=> 3-Ketoglutaryl-[acp] methyl ester + CO2 + Acyl-carrier protein (R10115, EC 2.3.1.179). Catalysed by 3-oxoacyl-[acyl-carrier-protein] synthase II: fabF (GLS_c21540).
(3) 3-Ketoglutaryl-[acp] methyl ester => 3-Hydroxyglutaryl-[acp] methyl ester. 3-Ketoglutaryl-[acp] methyl ester + NADPH + H+ <=> 3-Hydroxyglutaryl-[acp] methyl ester + NADP+ (R10116, EC 1.1.1.100). Catalysed by 3-oxoacyl-[acyl-carrier protein] reductase: yjgI (GLS_c06220), fabG (GLS_c21520).
(4) 3-Hydroxyglutaryl-[acp] methyl ester => Enoylglutaryl-[acp] methyl ester. 3-Hydroxyglutaryl-[acp] methyl ester <=> Enoylglutaryl-[acp] methyl ester + H2O (R10117, EC 4.2.1.59). Catalysed by 3-hydroxyacyl-[acyl-carrier-protein] dehydratase: fabZ (GLS_c19400).
(5) Enoylglutaryl-[acp] methyl ester => Glutaryl-[acp] methyl ester. Enoylglutaryl-[acp] methyl ester + NADPH + H+ <=> Glutaryl-[acp] methyl ester + NADP+ (R10118, EC 1.3.1.10). Catalysed by enoyl-[acyl-carrier protein] reductase I: fabI (GLS_c21030).
(6) Glutaryl-[acp] methyl ester => 3-Ketopimeloyl-[acp] methyl ester. Glutaryl-[acp] methyl ester + Malonyl-[acyl-carrier protein] <=> 3-Ketopimeloyl-[acp] methyl ester + CO2 + Acyl-carrier protein (R10119, EC 2.3.1.179). Catalysed by 3-oxoacyl-[acyl-carrier-protein] synthase II: fabF.
(7) 3-Ketopimeloyl-[acp] methyl ester => 3-Hydroxypimeloyl-[acp] methyl ester. 3-Ketopimeloyl-[acp] methyl ester + NADPH + H+ <=> 3-Hydroxypimeloyl-[acp] methyl ester + NADP+ (R10120, EC 1.1.1.100). Catalysed by 3-oxoacyl-[acyl-carrier protein] reductase: yjgI, fabG.
(8) 3-Hydroxypimeloyl-[acp] methyl ester => Enoylpimeloyl-[acp] methyl ester. 3-Hydroxypimeloyl-[acp] methyl ester <=> Enoylpimeloyl-[acp] methyl ester + H2O (R10121, EC 4.2.1.59). Catalysed by 3-hydroxyacyl-[acyl-carrier-protein] dehydratase: fabZ.
(9) Enoylpimeloyl-[acp] methyl ester => Pimeloyl-[acyl-carrier protein] methyl ester. Enoylpimeloyl-[acp] methyl ester + NADPH + H+ <=> Pimeloyl-[acyl-carrier protein] methyl ester + NADP+ (R10122, EC 1.3.1.10). Catalysed by enoyl-[acyl-carrier protein] reductase I: fabI.
(10) Pimeloyl-[acyl-carrier protein] methyl ester => Pimeloyl-[acyl-carrier protein]. Pimeloyl-[acyl-carrier protein] methyl ester + H2O <=> Pimeloyl-[acyl-carrier protein] + Methanol (R09725, EC 3.1.1.85). Catalysed by pimeloyl-[acyl-carrier protein] methyl ester esterase: GLS_c08070.

[Pyrimidine ribonucleotide biosynthesis, UMP => UDP/UTP,CDP/CTP (module M00052, complete in this genome)]
(1) UMP <=> UDP. ATP + UMP <=> ADP + UDP (R00158, EC 2.7.4.22). Catalysed by uridylate kinase: pyrH (GLS_c19310).
(2) UDP <=> UTP. ATP + UDP <=> ADP + UTP (R00156, EC 2.7.4.6). Catalysed by nucleoside-diphosphate kinase: ndk (GLS_c20450).
(3) UTP => CTP. ATP + UTP + Ammonia <=> ADP + Orthophosphate + CTP (R00571, EC 6.3.4.2). Catalysed by CTP synthase: pyrG (GLS_c24260). Alternatively: ATP + UTP + L-Glutamine + H2O <=> ADP + Orthophosphate + CTP + L-Glutamate (R00573, EC 6.3.4.2). Catalysed by CTP synthase: pyrG.
(4) CTP <=> CDP. ATP + CDP <=> ADP + CTP (R00570, EC 2.7.4.6). Catalysed by nucleoside-diphosphate kinase: ndk.

[Coenzyme A biosynthesis, pantothenate => CoA (module M00120, complete in this genome)]
(1) Pantothenate => D-4'-Phosphopantothenate. ATP + Pantothenate <=> ADP + D-4'-Phosphopantothenate (R03018, EC 2.7.1.33). Catalysed by type III pantothenate kinase: coaX (GLS_c00850).
(2) D-4'-Phosphopantothenate => (R)-4'-Phosphopantothenoyl-L-cysteine. CTP + D-4'-Phosphopantothenate + L-Cysteine <=> CMP + Diphosphate + (R)-4'-Phosphopantothenoyl-L-cysteine (R04231, EC 6.3.2.5). Catalysed by phosphopantothenoylcysteine decarboxylase / phosphopantothenate---cysteine ligase: coaBC (GLS_c25320).
(3) (R)-4'-Phosphopantothenoyl-L-cysteine => Pantetheine 4'-phosphate. (R)-4'-Phosphopantothenoyl-L-cysteine <=> Pantetheine 4'-phosphate + CO2 (R03269, EC 4.1.1.36). Catalysed by phosphopantothenoylcysteine decarboxylase / phosphopantothenate---cysteine ligase: coaBC.
(4) Pantetheine 4'-phosphate => Dephospho-CoA. ATP + Pantetheine 4'-phosphate <=> Diphosphate + Dephospho-CoA (R03035, EC 2.7.7.3). Catalysed by pantetheine-phosphate adenylyltransferase: coaD (GLS_c09720).
(5) Dephospho-CoA => CoA. ATP + Dephospho-CoA <=> ADP + CoA (R00130, EC 2.7.1.24). Catalysed by dephospho-CoA kinase: coaE (GLS_c20740).

[Biotin biosynthesis, pimeloyl-ACP/CoA => biotin (module M00123, complete in this genome)]
(1) Pimeloyl-[acyl-carrier protein] => 8-Amino-7-oxononanoate. Pimeloyl-[acyl-carrier protein] + L-Alanine <=> 8-Amino-7-oxononanoate + Acyl-carrier protein + CO2 (R10124, EC 2.3.1.47). Catalysed by 8-amino-7-oxononanoate synthase: GLS_c08060, bioF (GLS_c21680).
(2) New starting compound: Pimeloyl-CoA => 8-Amino-7-oxononanoate. Pimeloyl-CoA + L-Alanine <=> 8-Amino-7-oxononanoate + CoA + CO2 (R03210, EC 2.3.1.47). Catalysed by 8-amino-7-oxononanoate synthase: GLS_c08060, bioF.
(3) 8-Amino-7-oxononanoate => 7,8-Diaminononanoate. S-Adenosyl-L-methionine + 8-Amino-7-oxononanoate <=> S-Adenosyl-4-methylthio-2-oxobutanoate + 7,8-Diaminononanoate (R03231, EC 2.6.1.62). Catalysed by adenosylmethionine---8-amino-7-oxononanoate aminotransferase: bioA (GLS_c08050).
(4) 7,8-Diaminononanoate => Dethiobiotin. ATP + 7,8-Diaminononanoate + CO2 <=> ADP + Orthophosphate + Dethiobiotin (R03182, EC 6.3.3.3). Catalysed by dethiobiotin synthetase: bioD (GLS_c08090).
(5) Dethiobiotin => Biotin. Dethiobiotin + Sulfur donor + 2 S-Adenosyl-L-methionine + 2 e- + 2 H+ <=> Biotin + 2 L-Methionine + 2 5'-Deoxyadenosine (R01078, EC 2.8.1.6). Catalysed by biotin synthase: bioB (GLS_c21430).

[Adenine ribonucleotide biosynthesis, IMP => ADP,ATP (module M00049, complete in this genome)]
(1) IMP => N6-(1,2-Dicarboxyethyl)-AMP. GTP + IMP + L-Aspartate <=> GDP + Orthophosphate + N6-(1,2-Dicarboxyethyl)-AMP (R01135, EC 6.3.4.4). Catalysed by adenylosuccinate synthase: purA (GLS_c15640).
(2) N6-(1,2-Dicarboxyethyl)-AMP => AMP. N6-(1,2-Dicarboxyethyl)-AMP <=> Fumarate + AMP (R01083, EC 4.3.2.2). Catalysed by adenylosuccinate lyase: purB (GLS_c24420).
(3) AMP => ADP. ATP + AMP <=> 2 ADP (R00127, EC 2.7.4.3). Catalysed by adenylate kinase: adk (GLS_c03790).
(4) ADP => ATP. ATP + NDP <=> ADP + Nucleoside triphosphate (R00331, EC 2.7.4.6). Catalysed by nucleoside-diphosphate kinase: ndk.

[Lipoic acid biosynthesis, plants and bacteria, octanoyl-ACP => dihydrolipoyl-E2/H (module M00881, complete in this genome)]
(1) Octanoyl-[acp] => [Lipoyl-carrier protein E2]-N6-octanoyl-L-lysine. Octanoyl-[acp] + Lipoyl-carrier protein E2 <=> [Lipoyl-carrier protein E2]-N6-octanoyl-L-lysine + Acyl-carrier protein (R12427, EC 2.3.1.181). Catalysed by lipoyl(octanoyl) transferase: lipB (GLS_c00490).
(2) [Lipoyl-carrier protein E2]-N6-octanoyl-L-lysine => Enzyme N6-(dihydrolipoyl)lysine. [Lipoyl-carrier protein E2]-N6-octanoyl-L-lysine + [Fe-S] cluster scaffold protein carrying a [4Fe-4S]2+ cluster + 2 S-Adenosyl-L-methionine + 2 Reduced [2Fe-2S] ferredoxin + 8 H+ <=> Enzyme N6-(dihydrolipoyl)lysine + [Fe-S] cluster scaffold protein + 2 Hydrogen sulfide + 4 Fe2+ + 2 L-Methionine + 2 5'-Deoxyadenosine + 2 Oxidized [2Fe-2S] ferredoxin (R12423, EC 2.8.1.8). Catalysed by lipoyl synthase: lipA2 (GLS_c24370).
(3) From the substrate of step 1: Octanoyl-[acp] => [Glycine cleavage system H]-N6-octanoyl-L-lysine. Octanoyl-[acp] + Glycine cleavage system H <=> [Glycine cleavage system H]-N6-octanoyl-L-lysine + Acyl-carrier protein (R12428, EC 2.3.1.181). Catalysed by lipoyl(octanoyl) transferase: lipB.
(4) [Glycine cleavage system H]-N6-octanoyl-L-lysine => Dihydrolipoylprotein. [Glycine cleavage system H]-N6-octanoyl-L-lysine + [Fe-S] cluster scaffold protein carrying a [4Fe-4S]2+ cluster + 2 S-Adenosyl-L-methionine + 2 Reduced [2Fe-2S] ferredoxin + 8 H+ <=> Dihydrolipoylprotein + [Fe-S] cluster scaffold protein + 2 Hydrogen sulfide + 4 Fe2+ + 2 L-Methionine + 2 5'-Deoxyadenosine + 2 Oxidized [2Fe-2S] ferredoxin (R12424, EC 2.8.1.8). Catalysed by lipoyl synthase: lipA2.

[Glutathione biosynthesis, glutamate => glutathione (module M00118, complete in this genome)]
(1) L-Glutamate => gamma-L-Glutamyl-L-cysteine. ATP + L-Glutamate + L-Cysteine <=> ADP + Orthophosphate + gamma-L-Glutamyl-L-cysteine (R00894, EC 6.3.2.2). Catalysed by glutamate---cysteine ligase: GLS_c20900.
(2) gamma-L-Glutamyl-L-cysteine => Glutathione. ATP + gamma-L-Glutamyl-L-cysteine + Glycine <=> ADP + Orthophosphate + Glutathione (R00497, EC 6.3.2.3). Catalysed by glutathione synthase: gshB (GLS_c19780).

[Riboflavin biosynthesis, plants and bacteria, GTP => riboflavin/FMN/FAD (module M00125, partly present)]
(1) GTP => 2,5-Diamino-6-(5-phospho-D-ribosylamino)pyrimidin-4(3H)-one. GTP + 4 H2O <=> Formate + 2,5-Diamino-6-(5-phospho-D-ribosylamino)pyrimidin-4(3H)-one + 2 Orthophosphate (R00425, EC 3.5.4.25). Catalysed by 3,4-dihydroxy 2-butanone 4-phosphate synthase / GTP cyclohydrolase II: ribBA (GLS_c10570).
(2) 2,5-Diamino-6-(5-phospho-D-ribosylamino)pyrimidin-4(3H)-one => 5-Amino-6-(5'-phosphoribosylamino)uracil. 2,5-Diamino-6-(5-phospho-D-ribosylamino)pyrimidin-4(3H)-one + H2O <=> 5-Amino-6-(5'-phosphoribosylamino)uracil + Ammonia (R03459, EC 3.5.4.26). Catalysed by diaminohydroxyphosphoribosylaminopyrimidine deaminase / 5-amino-6-(5-phosphoribosylamino)uracil reductase: ribD (GLS_c10550).
(3) 5-Amino-6-(5'-phosphoribosylamino)uracil => 5-Amino-6-(5'-phospho-D-ribitylamino)uracil. 5-Amino-6-(5'-phospho-D-ribitylamino)uracil + NADP+ <=> 5-Amino-6-(5'-phosphoribosylamino)uracil + NADPH + H+ (R03458, EC 1.1.1.193). Catalysed by diaminohydroxyphosphoribosylaminopyrimidine deaminase / 5-amino-6-(5-phosphoribosylamino)uracil reductase: ribD.
(4) 5-Amino-6-(5'-phospho-D-ribitylamino)uracil => 5-Amino-6-(1-D-ribitylamino)uracil. Reaction R07280. No gene is listed for this step.
(5) New starting compound: D-Ribulose 5-phosphate => L-3,4-Dihydroxybutan-2-one 4-phosphate. D-Ribulose 5-phosphate <=> L-3,4-Dihydroxybutan-2-one 4-phosphate + Formate (R07281, EC 4.1.99.12). Catalysed by 3,4-dihydroxy 2-butanone 4-phosphate synthase / GTP cyclohydrolase II: ribBA.
(6) 5-Amino-6-(1-D-ribitylamino)uracil + L-3,4-Dihydroxybutan-2-one 4-phosphate => 6,7-Dimethyl-8-(D-ribityl)lumazine. 5-Amino-6-(1-D-ribitylamino)uracil + L-3,4-Dihydroxybutan-2-one 4-phosphate <=> 6,7-Dimethyl-8-(D-ribityl)lumazine + 2 H2O + Orthophosphate (R04457, EC 2.5.1.78). Catalysed by 6,7-dimethyl-8-ribityllumazine synthase: ribH (GLS_c10580).
(7) 6,7-Dimethyl-8-(D-ribityl)lumazine => Riboflavin. 2 6,7-Dimethyl-8-(D-ribityl)lumazine <=> Riboflavin + 5-Amino-6-(1-D-ribitylamino)uracil (R00066, EC 2.5.1.9). Catalysed by riboflavin synthase: ribE (GLS_c10560).
(8) Riboflavin => FMN. ATP + Riboflavin <=> ADP + FMN (R00549, EC 2.7.1.26). Catalysed by riboflavin kinase / FMN adenylyltransferase: ribF (GLS_c13320).
(9) FMN => FAD. ATP + FMN <=> Diphosphate + FAD (R00161, EC 2.7.7.2). Catalysed by riboflavin kinase / FMN adenylyltransferase: ribF.

[Heme biosynthesis, plants and bacteria, glutamate => heme (module M00121, partly present)]
(1) L-Glutamate => L-Glutamyl-tRNA(Glu). tRNA(Glu) + L-Glutamate + ATP <=> L-Glutamyl-tRNA(Glu) + Diphosphate + AMP (R05578, EC 6.1.1.17). Catalysed by glutamyl-tRNA synthetase: gltX1 (GLS_c13550), gltX2 (GLS_c18920).
(2) L-Glutamyl-tRNA(Glu) => (S)-4-Amino-5-oxopentanoate. Reaction R04109. No gene is listed for this step.
(3) (S)-4-Amino-5-oxopentanoate => 5-Aminolevulinate. Reaction R02272. No gene is listed for this step.
(4) 5-Aminolevulinate => Porphobilinogen. 2 5-Aminolevulinate <=> Porphobilinogen + 2 H2O (R00036, EC 4.2.1.24). Catalysed by porphobilinogen synthase: hemB (GLS_c24510).
(5) Porphobilinogen => Hydroxymethylbilane. 4 Porphobilinogen + H2O <=> Hydroxymethylbilane + 4 Ammonia (R00084, EC 2.5.1.61). Catalysed by hydroxymethylbilane synthase: hemC (GLS_c19990).
(6) Hydroxymethylbilane => Uroporphyrinogen III. Hydroxymethylbilane <=> Uroporphyrinogen III + H2O (R03165, EC 4.2.1.75). Catalysed by uroporphyrinogen-III synthase: GLS_c20000.
(7) Uroporphyrinogen III => Coproporphyrinogen III. Uroporphyrinogen III <=> Coproporphyrinogen III + 4 CO2 (R03197, EC 4.1.1.37). Catalysed by uroporphyrinogen decarboxylase: hemE (GLS_c11060).
(8) Coproporphyrinogen III => Protoporphyrinogen IX. Coproporphyrinogen III + Oxygen <=> Protoporphyrinogen IX + 2 CO2 + 2 H2O (R03220, EC 1.3.3.3). Catalysed by coproporphyrinogen III oxidase: hemF (GLS_c20100).
(9) Protoporphyrinogen IX => Protoporphyrin. Protoporphyrinogen IX + 3 Acceptor <=> Protoporphyrin + 3 Reduced acceptor (R12605, EC 1.3.99.-). Catalysed by protoporphyrinogen IX oxidase: GLS_c11040.
(10) Protoporphyrin => Heme. Protoporphyrin + Fe2+ <=> Heme + 2 H+ (R00310, EC 4.98.1.1). Catalysed by protoporphyrin/coproporphyrin ferrochelatase: hemH (GLS_c09580).

[De novo pyrimidine biosynthesis, glutamine (+ PRPP) => UMP (module M00051, partly present)]
(1) L-Glutamine => Carbamoyl phosphate. 2 ATP + L-Glutamine + HCO3- + H2O <=> 2 ADP + Orthophosphate + L-Glutamate + Carbamoyl phosphate (R00575, EC 6.3.5.5). Catalysed by carbamoyl-phosphate synthase large subunit: carB (GLS_c03440); carbamoyl-phosphate synthase small subunit: carA (GLS_c03430).
(2) Carbamoyl phosphate => N-Carbamoyl-L-aspartate. Carbamoyl phosphate + L-Aspartate <=> Orthophosphate + N-Carbamoyl-L-aspartate (R01397, EC 2.1.3.2). Catalysed by aspartate carbamoyltransferase catalytic subunit: pyrB (GLS_c13540).
(3) N-Carbamoyl-L-aspartate => (S)-Dihydroorotate. (S)-Dihydroorotate + H2O <=> N-Carbamoyl-L-aspartate (R01993, EC 3.5.2.3). Catalysed by dihydroorotase: pyrC1 (GLS_c13530), pyrC2 (GLS_c20790).
(4) (S)-Dihydroorotate => Orotate. (S)-Dihydroorotate + Quinone <=> Orotate + Hydroquinone (R01868, EC 1.3.5.2). Catalysed by dihydroorotate dehydrogenase: pyrD (GLS_c04880).
(5) Orotate + 5-Phospho-alpha-D-ribose 1-diphosphate => Orotidine 5'-phosphate. Orotidine 5'-phosphate + Diphosphate <=> Orotate + 5-Phospho-alpha-D-ribose 1-diphosphate (R01870, EC 2.4.2.10). Catalysed by orotate phosphoribosyltransferase: pyrE (GLS_c21110).
(6) Orotidine 5'-phosphate => UMP. Orotidine 5'-phosphate <=> UMP + CO2 (R00965, EC 4.1.1.23). Catalysed by orotidine-5'-phosphate decarboxylase: pyrF (GLS_c23800).

[Siroheme biosynthesis, glutamyl-tRNA => siroheme (module M00846, partly present)]
(1) L-Glutamyl-tRNA(Glu) => (S)-4-Amino-5-oxopentanoate. Reaction R04109. No gene is listed for this step.
(2) (S)-4-Amino-5-oxopentanoate => 5-Aminolevulinate. Reaction R02272. No gene is listed for this step.
(3) 5-Aminolevulinate => Porphobilinogen. Reaction R00036 (hemB), as in step 4 of module M00121.
(4) Porphobilinogen => Hydroxymethylbilane. Reaction R00084 (hemC), as in step 5 of module M00121.
(5) Hydroxymethylbilane => Uroporphyrinogen III. Reaction R03165 (GLS_c20000), as in step 6 of module M00121.
(6) Uroporphyrinogen III => Precorrin 2. 2 S-Adenosyl-L-methionine + Uroporphyrinogen III <=> 2 S-Adenosyl-L-homocysteine + Precorrin 2 (R03194, EC 2.1.1.107). Catalysed by uroporphyrin-III C-methyltransferase / precorrin-2 dehydrogenase / sirohydrochlorin ferrochelatase: cysG (GLS_c21760).
(7) Precorrin 2 => Sirohydrochlorin. Precorrin 2 + NAD+ <=> Sirohydrochlorin + NADH + H+ (R03947, EC 1.3.1.76). Catalysed by uroporphyrin-III C-methyltransferase / precorrin-2 dehydrogenase / sirohydrochlorin ferrochelatase: cysG.
(8) Sirohydrochlorin => Siroheme. Siroheme + 2 H+ <=> Fe2+ + Sirohydrochlorin (R02864, EC 4.99.1.4). Catalysed by uroporphyrin-III C-methyltransferase / precorrin-2 dehydrogenase / sirohydrochlorin ferrochelatase: cysG.

[Ubiquinone biosynthesis, prokaryotes, chorismate (+ polyprenyl-PP) => ubiquinol (module M00117, partly present)]
(1) Chorismate <=> 4-Hydroxybenzoate. Reaction R01302. No gene is listed for this step.
(2) 4-Hydroxybenzoate + all-trans-Polyprenyl diphosphate => 4-Hydroxy-3-polyprenylbenzoate. all-trans-Polyprenyl diphosphate + 4-Hydroxybenzoate <=> 4-Hydroxy-3-polyprenylbenzoate + Diphosphate (R05000, EC 2.5.1.39). Catalysed by 4-hydroxybenzoate polyprenyltransferase: GLS_c20880.
(3) 4-Hydroxy-3-polyprenylbenzoate => 2-Polyprenylphenol. Reaction R04985. No gene is listed for this step.
(4) 2-Polyprenylphenol => 2-Polyprenyl-6-hydroxyphenol. Reaction R08768. No gene is listed for this step.
(5) 2-Polyprenyl-6-hydroxyphenol => 2-Polyprenyl-6-methoxyphenol. 2-Polyprenyl-6-hydroxyphenol + S-Adenosyl-L-methionine <=> 2-Polyprenyl-6-methoxyphenol + S-Adenosyl-L-homocysteine (R08769, EC 2.1.1.222). Catalysed by 2-polyprenyl-6-hydroxyphenyl methylase / 3-demethylubiquinone-9 3-methyltransferase: ubiG (GLS_c00400).
(6) 2-Polyprenyl-6-methoxyphenol => 2-Methoxy-6-all-trans-polyprenyl-1,4-benzoquinol. 2-Polyprenyl-6-methoxyphenol + Oxygen <=> 2-Methoxy-6-all-trans-polyprenyl-1,4-benzoquinol + H2O (R12658, EC 1.14.13.-). Catalysed by 2-octaprenyl-6-methoxyphenol hydroxylase: GLS_c08330.
(7) 2-Methoxy-6-all-trans-polyprenyl-1,4-benzoquinol => 5-Methoxy-2-methyl-3-(all-trans-polyprenyl)benzene-1,4-diol. S-Adenosyl-L-methionine + 2-Methoxy-6-all-trans-polyprenyl-1,4-benzoquinol <=> S-Adenosyl-L-homocysteine + 5-Methoxy-2-methyl-3-(all-trans-polyprenyl)benzene-1,4-diol (R09737, EC 2.1.1.201). Catalysed by demethylmenaquinone methyltransferase / 2-methoxy-6-polyprenyl-1,4-benzoquinol methylase: ubiE (GLS_c25330).
(8) 5-Methoxy-2-methyl-3-(all-trans-polyprenyl)benzene-1,4-diol => 3-Demethylubiquinol. Reaction R12067. No gene is listed for this step.
(9) 3-Demethylubiquinol => Ubiquinol. S-Adenosyl-L-methionine + 3-Demethylubiquinol <=> S-Adenosyl-L-homocysteine + Ubiquinol (R12657, EC 2.1.1.64). Catalysed by 2-polyprenyl-6-hydroxyphenyl methylase / 3-demethylubiquinone-9 3-methyltransferase: ubiG.

[Pyridoxal phosphate biosynthesis, erythrose-4P => pyridoxal-P (module M00124, partly present)]
(1) D-Erythrose 4-phosphate <=> 4-Phospho-D-erythronate. Reaction R01825. No gene is listed for this step.
(2) 4-Phospho-D-erythronate <=> 2-Oxo-3-hydroxy-4-phosphobutanoate. Reaction R04210. No gene is listed for this step.
(3) 2-Oxo-3-hydroxy-4-phosphobutanoate <=> O-Phospho-4-hydroxy-L-threonine. O-Phospho-4-hydroxy-L-threonine + 2-Oxoglutarate <=> 2-Oxo-3-hydroxy-4-phosphobutanoate + L-Glutamate (R05085, EC 2.6.1.52). Catalysed by phosphoserine aminotransferase: serC (GLS_c15620).
(4) O-Phospho-4-hydroxy-L-threonine => 2-Amino-3-oxo-4-phosphonooxybutyrate. O-Phospho-4-hydroxy-L-threonine + NAD+ <=> 2-Amino-3-oxo-4-phosphonooxybutyrate + NADH + H+ (R05681, EC 1.1.1.262). Catalysed by 4-hydroxythreonine-4-phosphate dehydrogenase: pdxA (GLS_c23850).
(5) 2-Amino-3-oxo-4-phosphonooxybutyrate => 3-Amino-2-oxopropyl phosphate. 2-Amino-3-oxo-4-phosphonooxybutyrate <=> 3-Amino-2-oxopropyl phosphate + CO2 (R07406, EC 1.1.1.262). Catalysed by 4-hydroxythreonine-4-phosphate dehydrogenase: pdxA.
(6) 3-Amino-2-oxopropyl phosphate => Pyridoxine phosphate. 3-Amino-2-oxopropyl phosphate + 1-Deoxy-D-xylulose 5-phosphate <=> Pyridoxine phosphate + Orthophosphate + 2 H2O (R05838, EC 2.6.99.2). Catalysed by pyridoxine 5-phosphate synthase: pdxJ (GLS_c23860).
(7) Pyridoxine phosphate => Pyridoxal phosphate. Pyridoxine phosphate + Oxygen <=> Hydrogen peroxide + Pyridoxal phosphate (R00278, EC 1.4.3.5). Catalysed by pyridoxamine 5'-phosphate oxidase: pdxH (GLS_c21010).

[Molybdenum cofactor biosynthesis, GTP => molybdenum cofactor (module M00880, partly present)]
(1) GTP => (8S)-3',8-Cyclo-7,8-dihydroguanosine 5'-triphosphate. GTP + S-Adenosyl-L-methionine + Reduced acceptor <=> (8S)-3',8-Cyclo-7,8-dihydroguanosine 5'-triphosphate + 5'-Deoxyadenosine + L-Methionine + Acceptor (R09394, EC 4.1.99.22). Catalysed by GTP 3',8-cyclase: moaA (GLS_c04630).
(2) (8S)-3',8-Cyclo-7,8-dihydroguanosine 5'-triphosphate => Precursor Z. (8S)-3',8-Cyclo-7,8-dihydroguanosine 5'-triphosphate + H2O <=> Precursor Z + Diphosphate (R11372, EC 4.6.1.17). Catalysed by cyclic pyranopterin monophosphate synthase: moaC (GLS_c04620).
(3) Precursor Z => Molybdopterin. Precursor Z + 2 Thiocarboxy-[sulfur-carrier protein] <=> Molybdopterin + 2 Sulfur-carrier protein (R09395, EC 2.8.1.12). Catalysed by molybdopterin synthase catalytic subunit: moaE (GLS_c04600).
(4) Molybdopterin => Adenylated molybdopterin. Reaction R09726. No gene is listed for this step.
(5) Adenylated molybdopterin => Molybdoenzyme molybdenum cofactor. Adenylated molybdopterin + Molybdate <=> Molybdoenzyme molybdenum cofactor + AMP + H2O (R09735, EC 2.10.1.1). Catalysed by molybdopterin molybdotransferase: moeA (GLS_c04640).

[C1-unit interconversion, prokaryotes (module M00140, partly present)]
(1) Tetrahydrofolate => 5,10-Methylenetetrahydrofolate. 5,10-Methylenetetrahydrofolate + Glycine + H2O <=> Tetrahydrofolate + L-Serine (R00945, EC 2.1.2.1). Catalysed by glycine hydroxymethyltransferase: glyA (GLS_c24530).
(2) 5,10-Methylenetetrahydrofolate <=> 5,10-Methenyltetrahydrofolate. 5,10-Methylenetetrahydrofolate + NADP+ <=> 5,10-Methenyltetrahydrofolate + NADPH (R01220, EC 1.5.1.5). Catalysed by methylenetetrahydrofolate dehydrogenase (NADP+) / methenyltetrahydrofolate cyclohydrolase: folD (GLS_c08760).
(3) 5,10-Methenyltetrahydrofolate <=> 10-Formyltetrahydrofolate. 5,10-Methenyltetrahydrofolate + H2O <=> 10-Formyltetrahydrofolate + H+ (R01655, EC 3.5.4.9). Catalysed by methylenetetrahydrofolate dehydrogenase (NADP+) / methenyltetrahydrofolate cyclohydrolase: folD.
(4) 10-Formyltetrahydrofolate => Tetrahydrofolate. Reaction R00943. No gene is listed for this step.

[Further reactions]
- Hydrogenobyrinate a,c diamide => Cob(II)yrinate a,c diamide. Hydrogenobyrinate a,c diamide + Cobalt ion + ATP + H2O <=> Cob(II)yrinate a,c diamide + Orthophosphate + ADP + H+ (R05227, EC 6.6.1.2). Catalysed by cobaltochelatase CobS: cobS (GLS_c00530); cobaltochelatase CobT: cobT (GLS_c00540).
- 4-Amino-5-hydroxymethyl-2-methylpyrimidine diphosphate + 2-(2-Carboxy-4-methylthiazol-5-yl)ethyl phosphate => Thiamin monophosphate. 4-Amino-5-hydroxymethyl-2-methylpyrimidine diphosphate + 2-(2-Carboxy-4-methylthiazol-5-yl)ethyl phosphate <=> Thiamin monophosphate + Diphosphate + CO2 (R10712, EC 2.5.1.3). Catalysed by thiamine-phosphate pyrophosphorylase: thiE (GLS_c00090), GLS_c02520.
- Thiamin monophosphate => Thiamin diphosphate. ATP + Thiamin monophosphate <=> ADP + Thiamin diphosphate (R00617, EC 2.7.4.16). Catalysed by thiamine-monophosphate kinase: thiL (GLS_c25160).
- Demethylmenaquinol => Menaquinol. Demethylmenaquinol + S-Adenosyl-L-methionine <=> Menaquinol + S-Adenosyl-L-homocysteine (R09736, EC 2.1.1.163). Catalysed by demethylmenaquinone methyltransferase / 2-methoxy-6-polyprenyl-1,4-benzoquinol methylase: ubiE.
- Cob(II)yrinate a,c diamide => Adenosyl cobyrinate a,c diamide. 2 ATP + 2 Cob(II)yrinate a,c diamide + [Reduced NADPH---hemoprotein reductase] <=> 2 Triphosphate + 2 Adenosyl cobyrinate a,c diamide + [Oxidized NADPH---hemoprotein reductase] (R12184, EC 2.5.1.17). Catalysed by cob(I)alamin adenosyltransferase: GLS_c02090.
- N1-(5-Phospho-alpha-D-ribosyl)-5,6-dimethylbenzimidazole => alpha-Ribazole. N1-(5-Phospho-alpha-D-ribosyl)-5,6-dimethylbenzimidazole + H2O <=> alpha-Ribazole + Orthophosphate (R04594, EC 3.1.3.73). Catalysed by alpha-ribazole phosphatase: GLS_c11260.
- Coproporphyrin III => Fe-coproporphyrin III. Fe-coproporphyrin III + 2 H+ <=> Coproporphyrin III + Fe2+ (R11329, EC 4.99.1.9). Catalysed by protoporphyrin/coproporphyrin ferrochelatase: hemH.
- Nicotinate D-ribonucleotide => Deamino-NAD+. ATP + Nicotinate D-ribonucleotide <=> Diphosphate + Deamino-NAD+ (R03005, EC 2.7.7.18). Catalysed by nicotinate-nucleotide adenylyltransferase: nadD (GLS_c12170).
- Deamino-NAD+ => NAD+. ATP + Deamino-NAD+ + L-Glutamine + H2O <=> AMP + Diphosphate + NAD+ + L-Glutamate (R00257, EC 6.3.5.1). Catalysed by NAD+ synthase (glutamine-hydrolysing): nadE (GLS_c11900).
- Glycine => 5-Aminolevulinate. Succinyl-CoA + Glycine <=> 5-Aminolevulinate + CoA + CO2 (R00830, EC 2.3.1.37). Catalysed by 5-aminolevulinate synthase: hemA (GLS_c17550).
- 7,8-Dihydroneopterin => 6-(Hydroxymethyl)-7,8-dihydropterin. 7,8-Dihydroneopterin <=> Glycolaldehyde + 6-(Hydroxymethyl)-7,8-dihydropterin (R03504, EC 4.1.2.25). Catalysed by dihydroneopterin aldolase / 2-amino-4-hydroxy-6-hydroxymethyldihydropteridine diphosphokinase: sulD (GLS_c16640).
- 6-(Hydroxymethyl)-7,8-dihydropterin => Dihydropteroate. 6-(Hydroxymethyl)-7,8-dihydropterin + 4-Aminobenzoate <=> Dihydropteroate + H2O (R03066, EC 2.5.1.15). Catalysed by dihydropteroate synthase: GLS_c16630.
- 6-Hydroxymethyl-7,8-dihydropterin diphosphate => Dihydropteroate. 6-Hydroxymethyl-7,8-dihydropterin diphosphate + 4-Aminobenzoate <=> Diphosphate + Dihydropteroate (R03067, EC 2.5.1.15). Catalysed by dihydropteroate synthase: GLS_c16630.
- Dihydropteroate => Dihydrofolate. ATP + Dihydropteroate + L-Glutamate <=> ADP + Orthophosphate + Dihydrofolate (R02237, EC 6.3.2.12, 6.3.2.17). Catalysed by dihydrofolate synthase / folylpolyglutamate synthase: fgs (GLS_c12920).
- D-Glucose 1-phosphate => UDP-glucose. UTP + D-Glucose 1-phosphate <=> Diphosphate + UDP-glucose (R00289, EC 2.7.7.9). Catalysed by UTP--glucose-1-phosphate uridylyltransferase: GLS_c00470.
- UDP-glucose => UDP-glucuronate. UDP-glucose + H2O + 2 NAD+ <=> UDP-glucuronate + 2 NADH + 2 H+ (R00286, EC 1.1.1.22). Catalysed by UDPglucose 6-dehydrogenase: rkpK (GLS_c10030).
- L-Gulonate => L-Gulono-1,4-lactone. L-Gulono-1,4-lactone + H2O <=> L-Gulonate (R02933, EC 3.1.1.17). Catalysed by gluconolactonase: GLS_c15060, GLS_c15110.
- L-Valine <=> 3-Methyl-2-oxobutanoic acid. L-Valine + 2-Oxoglutarate <=> 3-Methyl-2-oxobutanoic acid + L-Glutamate (R01214, EC 2.6.1.42). Catalysed by branched-chain amino acid aminotransferase: GLS_c04670.
- (R)-Pantoate + beta-Alanine => Pantothenate. ATP + (R)-Pantoate + beta-Alanine <=> AMP + Diphosphate + Pantothenate (R02473, EC 6.3.2.1). Catalysed by pantoate--beta-alanine ligase: panC (GLS_c18350).
- 8-Amino-7-(carboxyamino)nonanoate => Dethiobiotin. 8-Amino-7-(carboxyamino)nonanoate + ATP <=> Dethiobiotin + ADP + Orthophosphate (R12934, EC 6.3.3.3). Catalysed by dethiobiotin synthetase: bioD.
- 7,8-Dihydroneopterin 3'-triphosphate => 7,8-Dihydroneopterin. 7,8-Dihydroneopterin 3'-triphosphate + 3 H2O <=> 7,8-Dihydroneopterin + 3 Orthophosphate (R04620, EC 3.1.3.1). Catalysed by alkaline phosphatase D: phoD (GLS_c07620).
- Heme => Heme O. Heme + H2O + trans,trans-Farnesyl diphosphate <=> Heme O + Diphosphate (R07411, EC 2.5.1.141). Catalysed by heme o synthase: ctaB (GLS_c19810).
- GTP => 7,8-Dihydroneopterin 3'-triphosphate. GTP + H2O <=> 7,8-Dihydroneopterin 3'-triphosphate + Formate (R00424, EC 3.5.4.16). Catalysed by GTP cyclohydrolase IA: folE (GLS_c16650).
- 7,8-Dihydroneopterin 3'-triphosphate => 6-Pyruvoyltetrahydropterin. 7,8-Dihydroneopterin 3'-triphosphate <=> 6-Pyruvoyltetrahydropterin + Triphosphate (R04286, EC 4.2.3.12). Catalysed by 6-pyruvoyltetrahydropterin/6-carboxytetrahydropterin synthase: GLS_c16690.
- 4-Methyl-5-(2-phosphooxyethyl)thiazole + 4-Amino-5-hydroxymethyl-2-methylpyrimidine diphosphate => Thiamin monophosphate. 4-Amino-5-hydroxymethyl-2-methylpyrimidine diphosphate + 4-Methyl-5-(2-phosphooxyethyl)thiazole <=> Diphosphate + Thiamin monophosphate (R03223, EC 2.5.1.3). Catalysed by thiamine-phosphate pyrophosphorylase: thiE, GLS_c02520.
- NAD+ => NADP+. ATP + NAD+ <=> ADP + NADP+ (R00104, EC 2.7.1.23). Catalysed by NAD+ kinase: GLS_c04370.
- Tetrahydrofolate <=> THF-L-glutamate. ATP + Tetrahydrofolate + L-Glutamate <=> ADP + Orthophosphate + THF-L-glutamate (R00942, EC 6.3.2.17). Catalysed by dihydrofolate synthase / folylpolyglutamate synthase: fgs.
- UDP-glucuronate <=> UDP-D-galacturonate (R01385, EC 5.1.3.6). Catalysed by UDP-glucuronate 4-epimerase: GLS_c12240.
- Enzyme N6-(dihydrolipoyl)lysine <=> Enzyme N6-(lipoyl)lysine. Enzyme N6-(dihydrolipoyl)lysine + NAD+ <=> Enzyme N6-(lipoyl)lysine + NADH + H+ (R07618, EC 1.8.1.4). Catalysed by dihydrolipoyl dehydrogenase: lpd (GLS_c24360).
- L-Methionine => S-Adenosyl-L-methionine. Orthophosphate + Diphosphate + S-Adenosyl-L-methionine <=> ATP + L-Methionine + H2O (R00177, EC 2.5.1.6). Catalysed by S-adenosylmethionine synthetase: metK (GLS_c09500).
- Nicotinamide => Nicotinate. Nicotinamide + H2O <=> Nicotinate + Ammonia (R01268, EC 3.5.1.19). Catalysed by nicotinamidase/pyrazinamidase: pncA (GLS_c01960).
- Nicotinate => Nicotinate D-ribonucleotide. Nicotinate D-ribonucleotide + Diphosphate + ADP + Orthophosphate <=> Nicotinate + 5-Phospho-alpha-D-ribose 1-diphosphate + ATP + H2O + H+ (R01724, EC 6.3.4.21). Catalysed by nicotinate phosphoribosyltransferase: GLS_c18900.
- Cob(I)alamin => Cobamide coenzyme. ATP + Cob(I)alamin <=> Triphosphate + Cobamide coenzyme (R01492, EC 2.5.1.17). Catalysed by cob(I)alamin adenosyltransferase: GLS_c02090.
- L-Cysteine => [Enzyme]-S-sulfanylcysteine. [Enzyme]-cysteine + L-Cysteine <=> [Enzyme]-S-sulfanylcysteine + L-Alanine (R07460, EC 2.8.1.7). Catalysed by cysteine desulfurase: nifS (GLS_c15000), iscS (GLS_c15010).
- THF-polyglutamate <=> THF-polyglutamate. ATP + THF-polyglutamate(n) + L-Glutamate <=> ADP + Orthophosphate + THF-polyglutamate(n+1) (R04241, EC 6.3.2.17). Catalysed by dihydrofolate synthase / folylpolyglutamate synthase: fgs.

[Modules complete in this genome]
- Adenine ribonucleotide biosynthesis, IMP => ADP,ATP (M00049)
- Pyrimidine ribonucleotide biosynthesis, UMP => UDP/UTP,CDP/CTP (M00052)
- Glutathione biosynthesis, glutamate => glutathione (M00118)
- Coenzyme A biosynthesis, pantothenate => CoA (M00120)
- Biotin biosynthesis, pimeloyl-ACP/CoA => biotin (M00123)
- Pimeloyl-ACP biosynthesis, BioC-BioH pathway, malonyl-ACP => pimeloyl-ACP (M00572)
- Lipoic acid biosynthesis, plants and bacteria, octanoyl-ACP => dihydrolipoyl-E2/H (M00881)
